Thiamine metabolism in Pseudomonas stutzeri XLDN R
Subsystem of AGORA2 Pseudomonas stutzeri XLDN R, a genome-scale metabolic model of Pseudomonas stutzeri XLDN R, version 2.01. It holds 13 reactions and 14 genes.
Reactions are grouped by the subsystem they have in other AGORA2 strains.

reaction | equation | compartment | EC | gene rule | PMID
AHMMPS: 4-amino-5-hydroxymethyl-2-methylpyrimidine synthetase | 5-amino-1-(5-phospho-D-ribosyl)imidazole + H2O → 4-Amino-5-hydroxymethyl-2-methylpyrimidine + glycolaldehyde + 0.5 O2 + phosphate | cytoplasm | - | A598_RS0122395 | -
HMPK1: hydroxymethylpyrimidine kinase (ATP) | 4-Amino-5-hydroxymethyl-2-methylpyrimidine + ATP → 4-Amino-2-methyl-5-phosphomethylpyrimidine + ADP + H+ | cytoplasm | 2.7.1.49 | A598_RS0122000 | -
PMPK: phosphomethylpyrimidine kinase | 4-Amino-2-methyl-5-phosphomethylpyrimidine + ATP → 2-Methyl-4-amino-5-hydroxymethylpyrimidine diphosphate + ADP | cytoplasm | 2.7.4.7 | 1200345.6.4244_18.peg | -
TMPPP: thiamine-phosphate diphosphorylase | 2-Methyl-4-amino-5-hydroxymethylpyrimidine diphosphate + 4-Methyl-5-(2-phosphoethyl)-thiazole + H+ → Diphosphate + Thiamin monophosphate | cytoplasm | 2.5.1.3 | A598_RS0122005 | -
TMPK: thiamine-phosphate kinase | ATP + Thiamin monophosphate → ADP + Thiamine diphosphate | cytoplasm | 2.7.4.16 | A598_RS0108665 | -
TMPPP_1: Thiamine-phosphate diphosphorylase | 2-Methyl-4-amino-5-hydroxymethylpyrimidine diphosphate + 4-Methyl-5-[2-(phosphonooxy)ethyl]-1,3-thiazole-2-carboxylate + 2 H+ ⇌ CO2 + Diphosphate + Thiamin monophosphate | cytoplasm | - | 1200345.6.4245_5.peg | -
AMPMS2: 4-amino-2-methyl-5-phosphomethylpyrimidine synthetase | 5-amino-1-(5-phospho-D-ribosyl)imidazole + H2O + NAD+ → 4-Amino-2-methyl-5-phosphomethylpyrimidine + 2 Formate + 3 H+ + NADH | cytoplasm | - | - | -
AMPMS3: 4-amino-2-methyl-5-phosphomethylpyrimidine synthetase | 5-amino-1-(5-phospho-D-ribosyl)imidazole + S-Adenosyl-L-methionine → 4-Amino-2-methyl-5-phosphomethylpyrimidine + carbon monoxide + 5-Deoxyadenosine + Formate + 2 H+ + L-methionine | cytoplasm | - | 1200345.6.4324_16.peg | -
GLYO: Glycine oxidase | Glycine + O2 → Hydrogen peroxide + Iminoglycine | cytoplasm | 1.4.3.19 | 1200345.6.2395.peg | -
DXYTST: Thiazole synthase | 1-deoxy-D-xylulose 5-phosphate + Iminoglycine + Thiocarboxy-[ThiS protein] ⇌ 2-[(2R,5Z)-2-Carboxy-4-methylthiazol-5(2H)-ylidene]ethyl phosphate + 2 H2O + H+ + [ThiS protein] | cytoplasm | - | 1200345.6.379.peg | -
GLYO1: Glycine oxidase | Glycine + H2O + O2 → glyoxylate + Hydrogen peroxide + Ammonium | cytoplasm | 1.4.3.19, 1.4.3.3 | A598_RS0112495 | -
THII: tRNA uracil 4-sulfurtransferase | Adenylyl-[ThiS protein] + S-sulfanylcysteine-[IscS protein] + NADPH ⇌ AMP + HS-[IscS protein] + NADP+ + Thiocarboxy-[ThiS protein] | cytoplasm | - | 1200345.6.371_21.peg | -
THZPSN: thiazole phosphate synthesis | ATP + L-cysteine + 1-deoxy-D-xylulose 5-phosphate + L-tyrosine → 4-Hydroxy-benzyl alcohol + 4-Methyl-5-(2-phosphoethyl)-thiazole + L-alanine + AMP + CO2 + H2O + H+ + Diphosphate | cytoplasm | - | unknown gene and A598_RS0100675 and A598_RS0102080 and unknown genes and A598_RS0102085 | -

Genes: A598_RS0122395, 1200345.6.4324_16.peg, 1200345.6.379.peg, 1200345.6.2395.peg, A598_RS0112495, A598_RS0122000, 1200345.6.4244_18.peg, 1200345.6.371_21.peg, A598_RS0100675, A598_RS0102080, A598_RS0102085, A598_RS0108665, A598_RS0122005, 1200345.6.4245_5.peg